KBase model GCF_001420855.1: Glycolysis / Gluconeogenesis
Organism: Bacillus thuringiensis
23 reactions and 35 genes.
The model file names no subsystems; reactions are grouped by the subsystem or pathway that their identifiers have in BiGG, VMH, KEGG or MetaCyc, so a group may be only a fragment of its pathway.

1. ATP:oxaloacetate carboxy-lyase (transphosphorylating;phosphoenolpyruvate-forming) (rxn00247_c0), EC 4.1.1.49
   ATP + Oxaloacetate => ADP + CO2 + Phosphoenolpyruvate  (cytosol)
   Genes: AQ980_RS05910

2. ATP:pyruvate 2-O-phosphotransferase (rxn00148_c0), EC 2.7.1.40
   ATP + Pyruvate <=> ADP + Phosphoenolpyruvate + H+  (cytosol)
   Genes: AQ980_RS13130 and AQ980_RS06785

3. 2-phospho-D-glycerate hydro-lyase (phosphoenolpyruvate-forming) (rxn00459_c0), EC 4.2.1.11
   2-Phospho-D-glycerate <=> H2O + Phosphoenolpyruvate  (cytosol)
   Genes: AQ980_RS03900

4. Salicin 6-phosphate glucohydrolase (rxn03482_c0), EC 3.2.1.86
   H2O + Salicin-6P => beta-D-Glucose 6-phosphate + Saligenin  (cytosol)
   Genes: AQ980_RS03230

5. beta-D-Glucose 6-phosphate ketol-isomerase (rxn02380_c0), EC 5.3.1.9
   beta-D-Glucose 6-phosphate <=> D-fructose-6-phosphate  (cytosol)
   Genes: AQ980_RS05220

6. ATP:beta-D-glucose 6-phosphotransferase (rxn01169_c0), EC 2.7.1.1, 2.7.1.2
   ATP + beta-D-Glucose <=> ADP + H+ + beta-D-Glucose 6-phosphate  (cytosol)
   Genes: AQ980_RS08370

7. alpha-D-Glucose 6-phosphate ketol-isomerase (rxn01977_c0), EC 5.1.3.15, 5.3.1.9
   D-glucose-6-phosphate <=> beta-D-Glucose 6-phosphate  (cytosol)
   Genes: AQ980_RS05220

8. (S)-Lactate:NAD+ oxidoreductase (rxn00499_c0), EC 1.1.1.27
   NAD + L-Lactate <=> NADH + Pyruvate + H+  (cytosol)
   Genes: AQ980_RS04420 and AQ980_RS05365 and AQ980_RS20205

9. pyruvate:thiamin diphosphate acetaldehydetransferase (decarboxylating) (rxn00011_c0), EC 1.2.4.1, 2.2.1.6, 4.1.1.1
   Pyruvate + TPP + H+ => CO2 + 2-Hydroxyethyl-ThPP  (cytosol)
   Genes: AQ980_RS17255 or (AQ980_RS20500 and AQ980_RS20505 and AQ980_RS22435 and AQ980_RS22440) or AQ980_RS25450 or (AQ980_RS09870 and AQ980_RS09865)

10. 2-(alpha-Hydroxyethyl)thiamine diphosphate:lipoamide (rxn02342_c0), EC 1.2.4.1
   Lipoamide + 2-Hydroxyethyl-ThPP <=> TPP + S-Acetyldihydrolipoamide  (cytosol)
   Genes: AQ980_RS09870 and AQ980_RS09865

11. rxn00544 (rxn00544_c0), EC 4.1.1.1
   TPP + Acetaldehyde <=> 2-Hydroxyethyl-ThPP  (cytosol)
   Genes: AQ980_RS17255

12. acetyl-CoA:enzyme N6-(dihydrolipoyl)lysine S-acetyltransferase (rxn01871_c0), EC 2.3.1.12
   Acetyl-CoA + Dihydrolipoamide <=> CoA + S-Acetyldihydrolipoamide  (cytosol)
   Genes: AQ980_RS09875 or AQ980_RS14810

13. glycogen synthase (ADPGlc) (rxn08615_c0), EC 2.4.1.21
   ADPglucose + glycogen(n-1) <=> ADP + Glycogen  (cytosol)
   Genes: AQ980_RS05395

14. Arbutin 6-phosphate glucohydrolase (rxn03481_c0), EC 3.2.1.86
   H2O + Arbutin-6P => Quinol + beta-D-Glucose 6-phosphate  (cytosol)
   Genes: AQ980_RS03230

15. 2-Phospho-D-glycerate 2,3-phosphomutase (rxn01106_c0), EC 5.4.2.1, 5.4.2.11, 5.4.2.12
   2-Phospho-D-glycerate <=> 3-Phosphoglycerate  (cytosol)
   Genes: AQ980_RS17245 or AQ980_RS03895

16. ATP:3-phospho-D-glycerate 1-phosphotransferase (rxn01100_c0), EC 2.7.2.3
   ATP + 3-Phosphoglycerate <=> ADP + 1,3-Bisphospho-D-glycerate  (cytosol)
   Genes: AQ980_RS03885

17. D-Glyceraldehyde-3-phosphate:NAD+ oxidoreductase(phosphorylating) (rxn00781_c0), EC 1.2.1.12, 1.2.1.59
   NAD + Phosphate + Glyceraldehyde3-phosphate <=> NADH + H+ + 1,3-Bisphospho-D-glycerate  (cytosol)
   Genes: AQ980_RS03880

18. D-Glyceraldehyde-3-phosphate:NADP+ oxidoreductase(phosphorylating) (rxn00782_c0), EC 1.2.1.13, 1.2.1.59
   NADPH + H+ + 1,3-Bisphospho-D-glycerate => NADP + Phosphate + Glyceraldehyde3-phosphate  (cytosol)
   Genes: AQ980_RS06860

19. D-glyceraldehyde-3-phosphate aldose-ketose-isomerase (rxn00747_c0), EC 5.3.1.1
   Glyceraldehyde3-phosphate <=> Glycerone-phosphate  (cytosol)
   Genes: AQ980_RS03890

20. D-glyceraldehyde 3-phosphate:NADP+ oxidoreductase (rxn00779_c0), EC 1.2.1.9
   H2O + NADP + Glyceraldehyde3-phosphate => NADPH + 2 H+ + 3-Phosphoglycerate  (cytosol)
   Genes: AQ980_RS25520 and AQ980_RS09530

21. Ethanol:NAD+ oxidoreductase (rxn00543_c0), EC 1.1.1.1, 1.1.1.71
   NAD + Ethanol <=> NADH + H+ + Acetaldehyde  (cytosol)
   Genes: AQ980_RS07840 and AQ980_RS14220 and AQ980_RS18180

22. Acetaldehyde:NAD+ oxidoreductase (rxn00506_c0), EC 1.2.1.3, 1.2.1.5
   H2O + NAD + Acetaldehyde => NADH + Acetate + 2 H+  (cytosol)
   Genes: AQ980_RS22990 and AQ980_RS11970

23. Acetate:CoA ligase (AMP-forming) (rxn00175_c0), EC 6.2.1.1
   ATP + CoA + Acetate <=> PPi + AMP + Acetyl-CoA + H+  (cytosol)
   Genes: AQ980_RS06450

Genes: AQ980_RS05910, AQ980_RS09870, AQ980_RS09865, AQ980_RS17255, AQ980_RS13130, AQ980_RS06785, AQ980_RS03230, AQ980_RS03880, AQ980_RS22990, AQ980_RS11970, AQ980_RS05220, AQ980_RS04420, AQ980_RS05365, AQ980_RS20205, AQ980_RS03890, AQ980_RS05395, AQ980_RS09875, AQ980_RS14810, AQ980_RS08370, AQ980_RS03885, AQ980_RS17245, AQ980_RS03895, AQ980_RS07840, AQ980_RS14220, AQ980_RS18180, AQ980_RS20500, AQ980_RS20505, AQ980_RS22435, AQ980_RS22440, AQ980_RS25450, AQ980_RS03900, AQ980_RS06450, AQ980_RS06860, AQ980_RS25520, AQ980_RS09530